One subsystem of 487521.10 (emmamglass/ProbioticsAndWomensHealth), a genome-scale metabolic model of Mycobacterium intracellulare ATCC 13950: 7 reactions and 33 genes.
The model file names no subsystems; reactions are grouped by the subsystem or pathway that their identifiers have in BiGG, VMH, KEGG or MetaCyc, so a group may be only a fragment of its pathway.
Identifiers like mia:OCU_28430 are KEGG genes, often of other species, which seem to stand in for this genome's matching genes.

1. 3-Hydroxy-9,10-Secoandrosta-1,3,5(10)-Triene-9,17-Dione,Fmnh2:Oxygen Oxidoreductase, EC 1.14.14.12
   3-HSA + FMNH2 + O2 → FMN + 3,4-Dihydroxy-9,10-secoandrosta-1,3,5(10)-triene-9,17-dione + H2O  (cytosol)
   Genes: mia:OCU_28430 or nal:B005_2517 or mia:OCU_05040 or ssyi:EKG83_18725 or mia:OCU_21690 or mia:OCU_05070 or miz:BAB75_02085 or rcr:NCTC10994_02088

2. 3,4-Dihydroxy-9,10-Secoandrosta-1,3,5(10)-Triene-9,17-Dione:Oxygen 4,5-Oxidoreductase (Decyclizing), EC 1.13.11.25
   3,4-Dihydroxy-9,10-secoandrosta-1,3,5(10)-triene-9,17-dione + O2 → 3-Hydroxy-5,9,17-trioxo-4,5:9,10-disecoandrosta-1(10),2-dien-4-oate + H+  (cytosol)
   Genes: mit:OCO_28570 or mit:OCO_05020

3. 4,5:9,10-Diseco-3-Hydroxy-5,9,17-Trioxoandrosta-1(10),2-Diene-4-Oate Hydrolase ( (2Z,4Z)-2-Hydroxyhexa-2,4-Dienoate-Forming), EC 3.7.1.17
   H2O + 3-Hydroxy-5,9,17-trioxo-4,5:9,10-disecoandrosta-1(10),2-dien-4-oate → 3-[(3aS,4S,7aS)-7a-methyl-1,5-dioxo-octahydro-1H-inden-4-yl]propanoate + (2Z,4Z)-2-hydroxyhexa-2,4-dienoate + H+  (cytosol)
   Genes: mia:OCU_05050 or swi:Swit_1827

4. Androsta-1,4-Diene-3,17-Dione,Nadh:Oxygen Oxidoreductase (9Alpha-Hydroxylating), EC 1.14.13.142
   1,4-Androstadiene-3,17-dione + NADH + O2 + H+ → 9alpha-Hydroxyandrosta-1,4-diene-3,17-dione + H2O + NAD  (cytosol)
   Genes: mav:MAV_1603 or mia:OCU_37970 or mit:OCO_05430 or mcb:Mycch_1592 or mpa:MAP_2377 or aqs:DKK66_00835 or mthn:4412656_03259 or amd:AMED_2517 or mit:OCO_34910 or mia:OCU_05020 or mxe:MYXE_09820 or mia:OCU_28620

5. 5-androstene-3,17-dione delta5-delta4-isomerase, EC 5.3.3.1
   5-Androstene-3,17-dione ⇌ Androstenedione  (cytosol)
   Genes: hne:HNE_1461 or mit:OCO_11160 or tcu:Tcur_1249 or mit:OCO_05450 or bced:DM42_5239 or mid:MIP_01077 or mia:OCU_15870

6. Cholesterol:Nad+ 3-Oxidoreductase, EC 1.1.1.145, 5.3.3.1
   NAD + Cholesterol ⇌ Cholestenone + NADH + H+  (cytosol)
   Genes: mia:OCU_11320

7. Cholesterol:oxygen oxidoreductase, EC 1.1.3.6
   O2 + Cholesterol → Cholestenone + H2O2  (cytosol)
   Genes: mit:OCO_42200

Subsystem: Steroid degradation